all-trans-farnesol biosynthesis in Ectocarpus
Subsystem of 16bestgem Ectocarpus sp7, a genome-scale metabolic model of Ectocarpus. It holds 3 reactions and 41 genes.

1. Isopentenyl-diphosphate delta3-delta2-isomerase
   3-methylbut-3-en-1-yl diphosphate <-> prenyl diphosphate  (cytosol)
   Genes: (Ec_11_001030_1) or (Ec_18_002690_1) or (Ec_26_005750_2 and Ec_26_005750_1)

2. Dimethylallyl-diphosphate:isopentenyl-diphosphate
   prenyl diphosphate + 3-methylbut-3-en-1-yl diphosphate -> geranyl diphosphate + diphosphate  (cytosol)
   Genes: (Ec_17_003520_1) or (Ec_00_007350_1) or (Ec_24_002740_1 and Ec_24_002740_2) or (Ec_01_010010_1) or (Ec_02_001750_1) or (Ec_18_000990_1) or (Ec_24_003910_2 and Ec_24_003910_1) or (Ec_28_001820_1) or (Ec_10_003020_1) or (Ec_21_000990_1) or (Ec_06_007980_1) or (Ec_16_004330_1 and Ec_16_004320_1) or (Ec_04_002810_1) or (Ec_20_000720_1) or (Ec_12_003060_1) or (Ec_11_001030_1) or (Ec_08_002270_1) or (Ec_09_002180_1) or (Ec_27_003530_1) or (Ec_16_004320_1) or (Ec_18_003730_1) or (Ec_16_004330_1) or (Ec_17_003520_1 and Ec_18_000990_1) or (Ec_27_006800_2) or (Ec_25_002110_2 and Ec_25_002110_1) or (Ec_12_008380_2 and Ec_12_008380_1) or (Ec_28_000570_1) or (Ec_17_001240_1) or (Ec_01_007830_1) or (Ec_14_006550_1) or (Ec_05_002690_2 and Ec_05_002690_1) or (Ec_00_007360_1) or (Ec_27_004110_2) or (Ec_19_001230_1) or (Ec_03_002210_2)

3. Geranyl-diphosphate:isopentenyl-diphosphate geranyltrans-transferase
   geranyl diphosphate + 3-methylbut-3-en-1-yl diphosphate -> (2E,6E)-farnesyl diphosphate + diphosphate  (cytosol)
   Genes: (Ec_10_003020_1) or (Ec_04_002810_1) or (Ec_02_001750_1) or (Ec_16_004330_1 and Ec_16_004320_1) or (Ec_12_003060_1) or (Ec_16_004330_1) or (Ec_16_004320_1) or (Ec_25_002110_2 and Ec_25_002110_1)

Genes: Ec_10_003020_1, Ec_04_002810_1, Ec_02_001750_1, Ec_16_004330_1, Ec_16_004320_1, Ec_12_003060_1, Ec_25_002110_2, Ec_25_002110_1, Ec_17_003520_1, Ec_00_007350_1, Ec_24_002740_1, Ec_24_002740_2, Ec_01_010010_1, Ec_18_000990_1, Ec_24_003910_2, Ec_24_003910_1, Ec_28_001820_1, Ec_21_000990_1, Ec_06_007980_1, Ec_20_000720_1, Ec_11_001030_1, Ec_08_002270_1, Ec_09_002180_1, Ec_27_003530_1, Ec_18_003730_1, Ec_27_006800_2, Ec_12_008380_2, Ec_12_008380_1, Ec_28_000570_1, Ec_17_001240_1, Ec_01_007830_1, Ec_14_006550_1, Ec_05_002690_2, Ec_05_002690_1, Ec_00_007360_1, Ec_27_004110_2, Ec_19_001230_1, Ec_03_002210_2, Ec_18_002690_1, Ec_26_005750_2, Ec_26_005750_1